One subsystem of BV (cumbof/muODE), a genome-scale metabolic model of an organism or community that the file does not name: 3 reactions and 3 genes.

1. ATP:shikimate 3-phosphotransferase, EC 2.7.1.71
   ATP + Shikimate -> H+ + ADP + 3-phosphoshikimate  (cytosol)
   Genes: CP000139_1_1358

2. Phosphoenolpyruvate:3-phosphoshikimate 5-O-(1-carboxyvinyl)-transferase, EC 2.5.1.19
   Phosphoenolpyruvate + 3-phosphoshikimate <-> Phosphate + 5-O--1-Carboxyvinyl-3-phosphoshikimate  (cytosol)
   Genes: CP000139_1_1922

3. 5-O-(1-Carboxyvinyl)-3-phosphoshikimate phosphate-lyase (chorismate-forming), EC 4.2.3.5
   5-O--1-Carboxyvinyl-3-phosphoshikimate -> Phosphate + Chorismate  (cytosol)
   Genes: CP000139_1_2563

Subsystem: chorismate biosynthesis from 3-dehydroquinate